One subsystem of KBase model GCF_001444445.1, a genome-scale metabolic model of Hoylesella enoeca: 4 reactions and 2 genes.
The model file names no subsystems; reactions are grouped by the subsystem or pathway that their identifiers have in BiGG, VMH, KEGG or MetaCyc, so a group may be only a fragment of its pathway.

1. 4-hydroxy-2-oxoglutarate glyoxylate-lyase (pyruvate-forming), EC 4.1.3.16, 4.1.3.42
   4-Hydroxy-2-oxoglutarate <=> Pyruvate + Glyoxalate  (cytosol)
   Genes: AS203_RS10915

2. 2-Phosphoglycolate phosphohydrolase, EC 3.1.3.18
   H2O + 2-Phosphoglycolate => Phosphate + Glycolate  (cytosol)
   Genes: AS203_RS02875

3. Glycolate:oxygen 2-oxidoreductase, EC 1.1.3.15
   O2 + Glycolate => H2O2 + Glyoxalate  (cytosol)

4. glycolaldehyde:NAD+ oxidoreductase, EC 1.2.1.21
   H2O + NAD + Glycolaldehyde => NADH + 2 H+ + Glycolate  (cytosol)

Subsystem: Glyoxylate and dicarboxylate metabolism